One subsystem of AGORA2 Comamonas terrigena NBRC 13299, a genome-scale metabolic model of Comamonas terrigena NBRC 13299, version 2.01: 10 reactions and 8 genes.

1. acyl-carrier protein synthase, EC 2.7.8.7
   apoprotein + CoA => acyl carrier protein + H+ + adenosine 3,5-bismonophosphate(4-)  (cytosol)
   Genes: CT3_RS10180
   MetaNetX MNXR81542

2. 3-methyl-2-oxobutanoate hydroxymethyltransferase, EC 2.1.2.11
   3-methyl-2-oxobutanoate + H2O + 5,10-Methylenetetrahydrofolate => 2-Dehydropantoate + 5,6,7,8-Tetrahydrofolate  (cytosol)
   Genes: CT3_RS14570
   MetaNetX MNXR3626

3. 2 dehydropantoate 2 reductase, EC 1.1.1.169
   2-Dehydropantoate + H+ + NADPH <=> NADP+ + (R)-Pantoate  (cytosol)
   Genes: CT3_RS08135
   MetaNetX MNXR1788

4. pantothenate synthase, EC 6.3.2.1
   beta-alanine + ATP + (R)-Pantoate => AMP + H+ + (R)-Pantothenate + Diphosphate  (cytosol)
   Genes: CT3_RS14575
   MetaNetX MNXR4088

5. Pantothenate Kinase, EC 2.7.1.33
   ATP + (R)-Pantothenate => D-4-Phosphopantothenate + ADP + H+  (cytosol)
   Genes: bcsZ
   Rhea 16376; KEGG R03018; MetaNetX MNXR103050

6. Phosphopantothenate-Cysteine Ligase, EC 6.3.2.-, 6.3.2.5
   D-4-Phosphopantothenate + ATP + L-cysteine => N-((R)-4-Phosphopantothenoyl)-L-cysteine + AMP + H+ + Diphosphate  (cytosol)
   Genes: CT3_RS13555
   Rhea 25159; KEGG R04230; MetaNetX MNXR103120

7. Phosphopantothenoylcysteine Decarboxylase, EC 4.1.1.36
   N-((R)-4-Phosphopantothenoyl)-L-cysteine + H+ => CO2 + Pantetheine 4-phosphate  (cytosol)
   Genes: CT3_RS13555 and CT3_RS13555
   Rhea 16796; KEGG R03269; MetaNetX MNXR103098

8. Phosphopantetheine Adenylyltransferase (Ec 2.7.7.3)
   ATP + H+ + Pantetheine 4-phosphate => Dephospho-CoA + Diphosphate  (cytosol)
   Genes: CT3_RS14685
   MetaNetX MNXR4514

9. Dephospho Coenzyme A Kinase, EC 2.7.1.24
   ATP + Dephospho-CoA => ADP + CoA + H+  (cytosol)
   Genes: CT3_RS16720
   Rhea 18248; KEGG R00130; MetaNetX MNXR97762

10. (R)-4-Phosphopantothenate:L-Cysteine Ligase Ec:6.3.2.5
   D-4-Phosphopantothenate + CTP + L-cysteine => N-((R)-4-Phosphopantothenoyl)-L-cysteine + CMP + H+ + Diphosphate  (cytosol)
   Genes: CT3_RS13555
   MetaNetX MNXR4400

Subsystem: CoA synthesis